One subsystem of KBase model GCF_000026745.1, a genome-scale metabolic model of Streptococcus suis BM407: 57 reactions and 37 genes.
The model file names no subsystems; reactions are grouped by the subsystem or pathway that their identifiers have in BiGG, VMH, KEGG or MetaCyc, so a group may be only a fragment of its pathway.

- ATP + CMP + H+ <=> ADP + CDP in the cytosol. ATP:CMP phosphotransferase (EC 2.7.4.14, 2.7.4.25), encoded by cmk [SSUBM407_0682]. KEGG R00512.
- CDP + trdrd => H2O + dCDP + trdox in the cytosol. 2'-Deoxycytidine diphosphate:oxidized-thioredoxin 2'-oxidoreductase (EC 1.17.4.1), encoded by nrdE [SSUBM407_0742] and nrdF [SSUBM407_0740] and nrdI [SSUBM407_1986]. KEGG R02024.
- ATP + dCDP <=> ADP + dCTP in the cytosol. ATP:dCDP phosphotransferase (EC 2.7.4.6), encoded by ndk [SSUBM407_1052]. KEGG R02326.
- dCTP + Cytidine <=> CMP + H+ + dCDP in the cytosol. dCTP:cytidine 5'-phosphotransferase (EC 2.7.1.48), encoded by udk [SSUBM407_1521]. KEGG R02371.
- ATP + H+ + dCMP <=> ADP + dCDP in the cytosol. ATP:dCMP phosphotransferase (EC 2.7.4.14, 2.7.4.25), encoded by cmk [SSUBM407_0682]. KEGG R01665.
- Uridine + dCTP <=> H+ + UMP + dCDP in the cytosol. dCTP:uridine 5'-phosphotransferase (EC 2.7.1.48), encoded by udk [SSUBM407_1521]. KEGG R02327.
- dATP + Uridine <=> H+ + UMP + dADP in the cytosol. dATP:uridine 5'-phosphotransferase (EC 2.7.1.48), encoded by udk [SSUBM407_1521]. KEGG R01549.
- Uridine + TTP <=> H+ + UMP + dTDP in the cytosol. dTTP:uridine 5'-phosphotransferase (EC 2.7.1.48), encoded by udk [SSUBM407_1521]. KEGG R02097.
- H2O + UMP => Phosphate + Uridine in the cytosol. Uridine 5'-monophosphate phosphohydrolase (EC 3.1.3.5), encoded by nt5e [SSUBM407_0918] and SSUBM407_RS07470 [SSUBM407_1432]. KEGG R00963.
- UTP + Uridine <=> UDP + H+ + UMP in the cytosol. UTP:uridine 5'-phosphotransferase (EC 2.7.1.48), encoded by udk [SSUBM407_1521]. KEGG R00967.
- dGTP + Uridine <=> H+ + UMP + dGDP in the cytosol. dGTP:uridine 5'-phosphotransferase (EC 2.7.1.48), encoded by udk [SSUBM407_1521]. KEGG R01880.
- GTP + Uridine <=> GDP + H+ + UMP in the cytosol. GTP:uridine 5'-phosphotransferase (EC 2.7.1.48), encoded by udk [SSUBM407_1521]. KEGG R00968.
- ATP + Uridine <=> ADP + H+ + UMP in the cytosol. ATP:uridine 5'-phosphotransferase (EC 2.7.1.48), encoded by udk [SSUBM407_1521]. KEGG R00964.
- Uridine + dUTP <=> H+ + UMP + dUDP in the cytosol. dUTP:uridine 5'-phosphotransferase (EC 2.7.1.48), encoded by udk [SSUBM407_1521]. KEGG R02332.
- ITP + Uridine <=> H+ + IDP + UMP in the cytosol. ITP:uridine 5'-phosphotransferase (EC 2.7.1.48), encoded by udk [SSUBM407_1521]. KEGG R00970.
- ITP + Cytidine <=> CMP + H+ + IDP in the cytosol. ITP:cytidine 5'-phosphotransferase (EC 2.7.1.48), encoded by cmk [SSUBM407_0682]. KEGG R00962.
- dUTP + Cytidine <=> CMP + H+ + dUDP in the cytosol. dUTP:cytidine 5'-phosphotransferase (EC 2.7.1.48), encoded by udk [SSUBM407_1521]. KEGG R02372.
- ATP + dUDP <=> ADP + dUTP in the cytosol. ATP:dUDP phosphotransferase (EC 2.7.4.6), encoded by ndk [SSUBM407_1052]. KEGG R02331.
- H2O + dUTP => PPi + 2 H+ + dUMP in the cytosol. dUTP nucleotidohydrolase (EC 3.6.1.19, 3.6.1.23), encoded by SSUBM407_RS09745 [SSUBM407_1893]. KEGG R02100.
- ATP + Deoxyuridine <=> ADP + H+ + dUMP in the cytosol. ATP:deoxyuridine 5'-phosphotransferase (EC 2.7.1.21), encoded by SSUBM407_RS05555 [SSUBM407_1046]. KEGG R02099.
- H2O + dUMP => Phosphate + Deoxyuridine in the cytosol. 2'-Deoxyuridine 5'-monophosphate phosphohydrolase (EC 3.1.3.5), encoded by nt5e [SSUBM407_0918] and SSUBM407_RS07470 [SSUBM407_1432]. KEGG R02102.
- Phosphate + Deoxyuridine <=> Uracil + deoxyribose-1-phosphate in the cytosol. deoxyuridine:orthophosphate 2-deoxy-D-ribosyltransferase (EC 2.4.2.1, 2.4.2.23, 2.4.2.3), encoded by (SSUBM407_RS07030 [SSUBM407_1344] and deoD [SSUBM407_1343]) or SSUBM407_RS04490 [SSUBM407_0846]. KEGG R02484.
- Uracil + ribose-5-phosphate => H2O + Pseudouridine 5'-phosphate in the cytosol. uracil hydro-lyase (adding D-ribose 5-phosphate;pseudouridine-5'-phosphate-forming) (EC 3.2.-.-, 4.2.1.70), encoded by (truB [SSUBM407_0824] and truA [SSUBM407_0281]) or (SSUBM407_RS09285 [SSUBM407_1802] and SSUBM407_RS05820 [SSUBM407_1101] and SSUBM407_RS08215 [SSUBM407_1584] and SSUBM407_RS06435 [SSUBM407_1222]). KEGG R01055.
- Uracil + PRPP => PPi + H+ + UMP in the cytosol. UMP:diphosphate phospho-alpha-D-ribosyltransferase (EC 2.4.2.9), encoded by pyrR [SSUBM407_1098] and upp [SSUBM407_1444]. KEGG R00966.
- Phosphate + Uridine <=> Uracil + Ribose 1-phosphate in the cytosol. Uridine:phosphate alpha-D-ribosyltransferase (EC 2.4.2.2, 2.4.2.3), encoded by SSUBM407_RS04490 [SSUBM407_0846] or SSUBM407_RS09225 [SSUBM407_1790]. KEGG R01876.
- Phosphate + Cytidine <=> Cytosine + Ribose 1-phosphate in the cytosol. Cytidine:orthophosphate alpha-D-ribosyltransferase (EC 2.4.2.2), encoded by SSUBM407_RS04490 [SSUBM407_0846]. KEGG R02296.
- 5-10-Methylenetetrahydrofolate + dUMP => dTMP + Dihydrofolate in the cytosol. 5,10-Methylenetetrahydrofolate:dUMP C-methyltransferase (EC 2.1.1.45), encoded by SSUBM407_RS05600 [SSUBM407_1057]. KEGG R02101.
- H2O + dTMP => Phosphate + Thymidine in the cytosol. Thymidylate 5'-phosphohydrolase (EC 3.1.3.35, 3.1.3.5), encoded by nt5e [SSUBM407_0918] and SSUBM407_RS07470 [SSUBM407_1432]. KEGG R01569.
- ATP + Thymidine <=> ADP + H+ + dTMP in the cytosol. ATP:thymidine 5'-phosphotransferase (EC 2.7.1.21), encoded by SSUBM407_RS05555 [SSUBM407_1046]. KEGG R01567.
- ATP + H+ + dTMP <=> ADP + dTDP in the cytosol. ATP:dTMP phosphotransferase (EC 2.7.4.12, 2.7.4.13, 2.7.4.9), encoded by tmk [SSUBM407_1207]. KEGG R02094.
- TTP + Cytidine <=> CMP + H+ + dTDP in the cytosol. dTTP:cytidine 5'-phosphotransferase (EC 2.7.1.48), encoded by udk [SSUBM407_1521]. KEGG R02096.
- ATP + dTDP <=> ADP + TTP in the cytosol. ATP:dTDP phosphotransferase (EC 2.7.4.6), encoded by ndk [SSUBM407_1052]. KEGG R02093.
- dGTP + Cytidine <=> CMP + H+ + dGDP in the cytosol. dGTP:cytidine 5'-phosphotransferase (EC 2.7.1.48), encoded by udk [SSUBM407_1521]. KEGG R02091.
- H2O + H+ + Cytidine <=> NH3 + Uridine in the cytosol. Cytidine aminohydrolase (EC 3.5.4.5), encoded by SSUBM407_RS04500 [SSUBM407_0848]. KEGG R01878.
- dATP + Cytidine <=> CMP + H+ + dADP in the cytosol. dATP:cytidine 5'-phosphotransferase (EC 2.7.1.48), encoded by udk [SSUBM407_1521]. KEGG R01548.
- NADPH + H+ + trdox <=> NADP + trdrd in the cytosol. NADPH:oxidized-thioredoxin oxidoreductase (EC 1.6.4.5, 1.8.1.9), encoded by trxB [SSUBM407_1617] and SSUBM407_RS09520 [SSUBM407_1848]. KEGG R02016.
- CTP + trdrd => H2O + dCTP + trdox in the cytosol. 2'-Deoxyuridine 5'-triphosphate:oxydized-thioredoxin 2'-oxidoreductase (EC 1.17.4.2), encoded by nrdD [SSUBM407_1968]. KEGG R02022.
- UTP + trdrd => H2O + dUTP + trdox in the cytosol. 2'-Deoxyuridine 5'-triphosphate:oxydized-thioredoxin 2'-oxidoreductase (EC 1.17.4.2), encoded by nrdD [SSUBM407_1968]. KEGG R02023.
- UDP + trdrd => H2O + dUDP + trdox in the cytosol. 2'-Deoxyuridine 5'-diphosphate:oxidized-thioredoxin 2'-oxidoreductase (EC 1.17.4.1), encoded by nrdE [SSUBM407_0742] and nrdF [SSUBM407_0740] and nrdI [SSUBM407_1986]. KEGG R02018.
- ATP + CDP <=> ADP + CTP in the cytosol. ATP:CDP phosphotransferase (EC 2.7.4.6), encoded by ndk [SSUBM407_1052]. KEGG R00570.
- ATP + NH3 + UTP <=> ADP + Phosphate + CTP + 2 H+ in the cytosol. UTP:ammonia ligase(ADP-forming) (EC 6.3.4.2), encoded by SSUBM407_RS01630 [SSUBM407_0301]. KEGG R00571.
- H2O + dCMP => Phosphate + Deoxycytidine in the cytosol. 2'-Deoxycytidine 5'-monophosphate phosphohydrolase (EC 3.1.3.-, 3.1.3.5), encoded by nt5e [SSUBM407_0918] and SSUBM407_RS07470 [SSUBM407_1432]. KEGG R01664.
- H2O + H+ + Deoxycytidine => NH3 + Deoxyuridine in the cytosol. Deoxycytidine aminohydrolase (EC 3.5.4.14, 3.5.4.5), encoded by SSUBM407_RS04500 [SSUBM407_0848]. KEGG R02485.
- H2O + H+ + dCMP => NH3 + dUMP in the cytosol. dCMP aminohydrolase (EC 3.5.4.12), encoded by SSUBM407_RS07860 [SSUBM407_1512]. KEGG R01663.
- PRPP + Orotate => PPi + H+ + Orotidylic acid in the cytosol. Orotidine-5'-phosphate:diphosphate phospho-alpha-D-ribosyl-transferase (EC 2.4.2.10), encoded by pyrE [SSUBM407_0914]. KEGG R01870.
- H+ + Orotidylic acid => CO2 + UMP in the cytosol. orotidine-5'-phosphate carboxy-lyase (UMP-forming) (EC 4.1.1.23), encoded by pyrF [SSUBM407_0912]. KEGG R00965.
- H2O + S-Dihydroorotate <=> H+ + N-Carbamoyl-L-aspartate in the cytosol. (S)-Dihydroorotate amidohydrolase (EC 3.5.2.3), encoded by SSUBM407_RS04845 [SSUBM407_0917]. KEGG R01993.
- H2O + 2',3'-Cyclic CMP => H+ + 3'-CMP in the cytosol. 2',3'-Cyclic CMP 3'-nucleotidohydrolase (EC 3.1.4.16), encoded by sntA [SSUBM407_1949]. KEGG R03929.
- H2O + CMP => Phosphate + Cytidine in the cytosol. Cytidine-5'-monophosphate phosphohydrolase (EC 3.1.3.5, 3.1.3.91), encoded by nt5e [SSUBM407_0918] and SSUBM407_RS07470 [SSUBM407_1432]. KEGG R00511.
- GTP + Cytidine <=> GDP + CMP + H+ in the cytosol. GTP:cytidine 5'-phosphotransferase (EC 2.7.1.-, 2.7.1.48), encoded by udk [SSUBM407_1521]. KEGG R00517.
- ATP + Cytidine <=> ADP + CMP + H+ in the cytosol. ATP:cytidine 5'-phosphotransferase (EC 2.7.1.-, 2.7.1.213, 2.7.1.48), encoded by udk [SSUBM407_1521]. KEGG R00513.
- UTP + Cytidine <=> UDP + CMP + H+ in the cytosol. UTP:cytidine 5'-phosphotransferase (EC 2.7.1.48), encoded by udk [SSUBM407_1521]. KEGG R00516.
- H2O + 2',3'-Cyclic UMP => H+ + 3'-UMP in the cytosol. 2',3'-Cyclic UMP 3'-nucleotidohydrolase (EC 3.1.4.16), encoded by sntA [SSUBM407_1949]. KEGG R03538.
- H2O + 2 ATP + L-Glutamine + H2CO3 => 2 ADP + Phosphate + L-Glutamate + 2 H+ + Carbamoylphosphate in the cytosol. hydrogen-carbonate:L-glutamine amido-ligase (ADP-forming, carbamate-phosphorylating) (EC 6.3.5.5), encoded by SSUBM407_RS05795 [SSUBM407_1096] and carB [SSUBM407_1095]. KEGG R00575.
- L-Aspartate + Carbamoylphosphate => Phosphate + H+ + N-Carbamoyl-L-aspartate in the cytosol. Carbamoyl-phosphate:L-aspartate carbamoyltransferase (EC 2.1.3.2), encoded by SSUBM407_RS05800 [SSUBM407_1097]. KEGG R01397.
- ATP + UDP <=> ADP + UTP in the cytosol. ATP:UDP phosphotransferase (EC 2.7.4.6), encoded by ndk [SSUBM407_1052]. KEGG R00156.
- H2O + ATP + L-Glutamine + UTP => ADP + Phosphate + L-Glutamate + CTP + 2 H+ in the cytosol. UTP:L-glutamine amido-ligase (ADP-forming) (EC 6.3.4.2), encoded by SSUBM407_RS01630 [SSUBM407_0301]. KEGG R00573.

Subsystem: Pyrimidine metabolism